Purine synthesis in Escherichia coli EC4437
Subsystem of AGORA2 Escherichia coli EC4437, a genome-scale metabolic model of Escherichia coli EC4437, version 2.01. It holds 13 reactions and 13 genes.

- N6-(1,2-Dicarboxyethyl)-AMP ⇌ AMP + Fumarate in the cytosol. adenylsuccinate lyase (EC 4.3.2.2), encoded by (ECEC4437_RS17325 or WP_000423729.1) or (WP_000423729.1 or ECEC4437_RS17325). Rhea 16856; KEGG R01083; MetaNetX MNXR95493.
- (S)-2-[5-Amino-1-(5-phospho-D-ribosyl)imidazole-4-carboxamido]succinate ⇌ 5-Amino-1-(5-Phospho-D-ribosyl)imidazole-4-carboxamide + Fumarate in the cytosol. adenylosuccinate lyase (EC 4.3.2.2), encoded by (WP_000423729.1 or ECEC4437_RS17325) or (ECEC4437_RS17325 or WP_000423729.1). MetaNetX MNXR95494.
- 10-Formyltetrahydrofolate + 5-Amino-1-(5-Phospho-D-ribosyl)imidazole-4-carboxamide ⇌ 5-Formamido-1-(5-phospho-D-ribosyl)imidazole-4-carboxamide + 5,6,7,8-Tetrahydrofolate in the cytosol. Phosphoribosylaminoimidazolecarboxamide Formyltransferase (EC 2.1.2.3), encoded by 1005533.3.5041_12.peg. Rhea 22195; KEGG R04560; MetaNetX MNXR95639.
- H2O + IMP ⇌ 5-Formamido-1-(5-phospho-D-ribosyl)imidazole-4-carboxamide in the cytosol. IMP Cyclohydrolase (EC 2.1.2.3, 3.5.4.10), encoded by 1005533.3.5041_12.peg. Rhea 18448; KEGG R01127; MetaNetX MNXR100783.
- L-glutamine + H2O + 5-Phospho-alpha-D-ribose 1-diphosphate → L-glutamate + Diphosphate + 5-Phospho-beta-D-ribosylamine in the cytosol. Glutamine Phosphoribosyldiphosphate Amidotransferase (EC 2.4.2.14), encoded by 1005533.3.3146.peg. Rhea 14908; KEGG R01072; MetaNetX MNXR100287.
- ATP + Glycine + 5-Phospho-beta-D-ribosylamine → ADP + N1-(5-Phospho-D-ribosyl)glycinamide + H+ + phosphate in the cytosol. phosphoribosylglycinamide synthetase (EC 6.3.4.13), encoded by 1005533.3.5040.peg. MetaNetX MNXR69784.
- 10-Formyltetrahydrofolate + N1-(5-Phospho-D-ribosyl)glycinamide → N2-Formyl-N1-(5-phospho-D-ribosyl)glycinamide + H+ + 5,6,7,8-Tetrahydrofolate in the cytosol. phosphoribosylglycinamide formyltransferase, irreversible (EC 2.1.2.2), encoded by 1005533.3.3400_3.peg. MetaNetX MNXR2551.
- ATP + N2-Formyl-N1-(5-phospho-D-ribosyl)glycinamide + L-glutamine + H2O → ADP + 2-(Formamido)-N1-(5-phospho-D-ribosyl)acetamidine + L-glutamate + H+ + phosphate in the cytosol. Phosphoribosylformylglycinamidine Synthase (EC 6.3.5.3), encoded by 1005533.3.3466_5_6.peg or 1005533.3.3466_5_6.peg. MetaNetX MNXR103165.
- ATP + 2-(Formamido)-N1-(5-phospho-D-ribosyl)acetamidine → ADP + 5-amino-1-(5-phospho-D-ribosyl)imidazole + 2 H+ + phosphate in the cytosol. phosphoribosylaminoimidazole synthase (EC 6.3.3.1), encoded by 1005533.3.3399_8.peg. MetaNetX MNXR103157.
- 5-amino-1-(5-phospho-D-ribosyl)imidazole + ATP + Bicarbonate → 5-amino-1-(5-phospho-D-ribosyl)imidazole-4-carboxylate + ADP + H+ + phosphate in the cytosol. Phosphoribosylaminoimidazole carboxylase (EC 4.1.1.21), encoded by 1005533.3.798_15.peg. MetaNetX MNXR79878.
- 5-amino-1-(5-phospho-D-ribosyl)imidazole-4-carboxylate + L-aspartate + ATP → (S)-2-[5-Amino-1-(5-phospho-D-ribosyl)imidazole-4-carboxamido]succinate + ADP + H+ + phosphate in the cytosol. phosphoribosylaminoimidazolesuccinocarboxamide synthase (EC 6.3.2.6), encoded by 1005533.3.3375_10.peg. MetaNetX MNXR103158.
- ATP + Formate + N1-(5-Phospho-D-ribosyl)glycinamide → ADP + N2-Formyl-N1-(5-phospho-D-ribosyl)glycinamide + H+ + phosphate in the cytosol. GAR transformylase-T (EC 2.1.2.-), encoded by WP_000173471.1 or ECEC4437_RS13250. MetaNetX MNXR2552.
- ATP + Inosine → ADP + H+ + IMP in the cytosol. Insosine Kinase (EC 2.7.1.73), encoded by ECEC4437_RS21830. Rhea 21143; KEGG R01131; MetaNetX MNXR100845.

Genes: ECEC4437_RS17325, WP_000423729.1, 1005533.3.5041_12.peg, 1005533.3.798_15.peg, 1005533.3.3400_3.peg, WP_000173471.1, ECEC4437_RS13250, 1005533.3.3146.peg, ECEC4437_RS21830, 1005533.3.5040.peg, 1005533.3.3399_8.peg, 1005533.3.3375_10.peg, 1005533.3.3466_5_6.peg